Purine Conversions in an organism or community that the file does not name
Subsystem of 2015_08_10_model (marichards/methanococcus), a genome-scale metabolic model of an organism or community that the file does not name. It holds 9 reactions and 6 genes.

- ATP + Inosine <-> ADP + IMP in the cytosol. ATP:inosine 5'-phosphotransferase (EC 2.7.1.73), encoded by mmp0418.
- H2O + NAD + IMP <-> H + NADH + XMP in the cytosol. IMP:NAD+ oxidoreductase (EC 1.1.1.205), encoded by mmp0133.
- H2O + ATP + L-Glutamine + XMP -> H + PPi + L-Glutamate + AMP + GMP in the cytosol. Xanthosine-5'-phosphate:L-glutamine amido-ligase (AMP-forming) (EC 6.3.5.2), encoded by mmp0894 and mmp1445.
- ATP + Guanosine <-> ADP + GMP in the cytosol. ATP:inosine 5'-phosphotransferase (EC 2.7.1.73), encoded by mmp0418.
- dATP + GMP -> dADP + GDP in the cytosol. guanylate kinase (GMP:dATP) (EC 2.7.4.8), no gene assigned.
- ATP + dUDP <-> ADP + dUTP in the cytosol. ATP:nucleoside-diphosphate phosphatransferase (EC 2.7.4.6), encoded by mmp0283.
- H + AMP + Triphosphate -> ADP + PPi in the cytosol. adenylate kinase (Inorganic triphosphate) (EC 2.7.4.3), no gene assigned.
- ATP + Adenosine -> ADP + AMP in the cytosol. ATP:adenosine 5'-phosphotransferase (EC 2.7.1.20, 2.7.1.74), encoded by mmp0418.
- ATP + AMP -> 2 ADP in the cytosol. ATP:AMP phosphotransferase (EC 2.7.4.3), encoded by mmp1031.